One subsystem of v4.1.2 (Halion1/dFBA-Y.lipo), a genome-scale metabolic model of Yarrowia lipolytica: 8 reactions and 4 genes.

- H2O + 4-(phosphonooxy)-L-threonine => phosphate + 4-hydroxy-L-threonine in the cytoplasm. 4-hydroxy-L-threonine synthase (EC 4.2.3.1), encoded by YALI0F23221g. PMID 8082795. Reaction included due to bidirectional BLAST with S. cerevisiae gene, added by getModelFromHomology
- 3-phospho-hydroxypyruvate + L-glutamate => 2-oxoglutarate + 3-phospho-serine in the cytoplasm. phosphoserine transaminase (EC 2.6.1.52), encoded by YALI0F06468g. PMID 8017107. Reaction included due to orthology and bidirectional BLAST with S. cerevisiae gene, added by getModelFromHomology
- H2O + oxygen + pyridoxamine 5'-phosphate => ammonium + hydrogen peroxide + pyridoxal 5'-phosphate in the cytoplasm. pyridoxamine 5'-phosphate oxidase (EC 1.4.3.5), encoded by YALI0D14322g. Reaction included due to orthology and bidirectional BLAST with S. cerevisiae gene, added by getModelFromHomology
- oxygen + pyridoxine 5'-phosphate <=> hydrogen peroxide + pyridoxal 5'-phosphate in the cytoplasm. pyridoxine 5'-phosphate oxidase (EC 1.4.3.5), encoded by YALI0D14322g. Reaction included due to orthology and bidirectional BLAST with S. cerevisiae gene, added by getModelFromHomology
- oxygen + pyridoxine => hydrogen peroxide + pyridoxal in the cytoplasm. pyridoxine oxidase (EC 1.4.3.5), encoded by YALI0D14322g. Reaction included due to orthology and bidirectional BLAST with S. cerevisiae gene, added by getModelFromHomology
- ammonium + 2 H2O + 0.5 oxygen + pyridoxal => 2 hydrogen peroxide + pyridoxamine in the cytoplasm. pyridoxal oxidase (EC 1.4.3.5), encoded by YALI0D14322g. Reaction included due to orthology and bidirectional BLAST with S. cerevisiae gene, added by getModelFromHomology
- H2O + O-phospho-L-homoserine => L-threonine + phosphate in the cytoplasm. threonine synthase (EC 4.2.3.1), encoded by YALI0F23221g. PMID 8082795. Reaction included due to bidirectional BLAST with S. cerevisiae gene, added by getModelFromHomology
- ATP + pyridoxine => ADP + H+ + pyridoxine 5'-phosphate in the cytoplasm. pyridoxine kinase (EC 2.7.1.35), encoded by YALI0A08668g. Reaction included due to orthology and bidirectional BLAST with S. cerevisiae gene, added by getModelFromHomology

Genes: YALI0F23221g, YALI0F06468g, YALI0D14322g, YALI0A08668g

Subsystem: Vitamin B6 metabolism